Nucleotide Salvage Pathway in an organism or community that the file does not name
Subsystem of GCF_964252155.1 (pascalaldo/bigg_models_data), a genome-scale metabolic model of an organism or community that the file does not name. It holds 89 reactions and 82 genes.
The model file names no subsystems; reactions are grouped by the subsystem or pathway that their identifiers have in BiGG, VMH, KEGG or MetaCyc, so a group may be only a fragment of its pathway.

1. Adenylate kinase (ADK1), EC 2.7.4.3
   AMP + ATP <=> 2 ADP  (cytosol)
   Genes: CLOINNGCF_964252155_08880

2. Adentylate kinase (GTP) (ADK3), EC 2.7.4.10, 2.7.4.4
   AMP + GTP <=> ADP + GDP  (cytosol)
   Genes: CLOINNGCF_964252155_08880

3. Adenylate cyclase (ADNCYC), EC 4.6.1.1
   ATP => CAMP + Diphosphate  (cytosol)
   Genes: CLOINNGCF_964252155_00300 or CLOINNGCF_964252155_09970

4. 3',5'-cyclic-nucleotide phosphodiesterase (PDE1), EC 3.1.4.17, 3.1.4.53
   CAMP + H2O => AMP + H+  (cytosol)
   Genes: CLOINNGCF_964252155_01310 or CLOINNGCF_964252155_19670

5. ADPribose diphosphatase (ADPRDP), EC 3.6.1.13
   ADPribose + H2O => AMP + 2 H+ + Alpha-D-Ribose 5-phosphate  (cytosol)
   Genes: CLOINNGCF_964252155_06090 or CLOINNGCF_964252155_09585 or CLOINNGCF_964252155_15495

6. ATP amine hydrolysis (spontaneous) (ATPHs), EC 3.5.4.17, 3.5.4.18
   ATP + H2O + H+ => ITP + Ammonium  (cytosol)
   Genes: none (spontaneous)

7. Adentylate kinase (ITP) (ADK4)
   AMP + ITP <=> ADP + IDP  (cytosol)
   Genes: CLOINNGCF_964252155_08880

8. Nucleoside triphosphate pyrophosphorylase (itp) (NTPP9), EC 3.6.1.-, 3.6.1.8, 3.6.1.9
   H2O + ITP => H+ + IMP + Diphosphate  (cytosol)
   Genes: CLOINNGCF_964252155_09935 or CLOINNGCF_964252155_12185

9. 5'-nucleotidase (IMP) (NTD11), EC 3.1.3.5, 3.1.3.99
   H2O + IMP => Inosine + Phosphate  (cytosol)
   Genes: CLOINNGCF_964252155_13555

10. Inosine hydrolase (INSH), EC 3.2.2.1, 3.2.2.2, 3.2.2.8
   H2O + Inosine => Hypoxanthine + D-Ribose  (cytosol)
   Genes: CLOINNGCF_964252155_02820

11. Hypoxanthine dehydrogenase (HXAND), EC 1.17.1.4
   H2O + Hypoxanthine + NAD+ => H+ + NADH + Xanthine  (cytosol)
   Genes: (CLOINNGCF_964252155_07320 and CLOINNGCF_964252155_07325) or (CLOINNGCF_964252155_07320 and CLOINNGCF_964252155_07325 and CLOINNGCF_964252155_07330)

12. Purine-nucleoside phosphorylase (Xanthosine) (PUNP7), EC 2.4.2.-, 2.4.2.1
   Phosphate + Xanthosine <=> Alpha-D-Ribose 1-phosphate + Xanthine  (cytosol)
   Genes: CLOINNGCF_964252155_14845 or CLOINNGCF_964252155_16045

13. Purine-nucleoside phosphorylase (Adenosine) (PUNP1), EC 2.4.2.1
   Adenosine + Phosphate <=> Adenine + Alpha-D-Ribose 1-phosphate  (cytosol)
   Genes: CLOINNGCF_964252155_02645 or CLOINNGCF_964252155_14845 or CLOINNGCF_964252155_16045

14. Adenine deaminase (ADD), EC 3.5.4.2
   Adenine + H2O + H+ => Hypoxanthine + Ammonium  (cytosol)
   Genes: CLOINNGCF_964252155_00595 or CLOINNGCF_964252155_03135

15. Hypoxanthine phosphoribosyltransferase (Hypoxanthine) (HXPRT), EC 2.4.2.8
   Hypoxanthine + 5-Phospho-alpha-D-ribose 1-diphosphate => IMP + Diphosphate  (cytosol)
   Genes: CLOINNGCF_964252155_01730

16. Purine-nucleoside phosphorylase (Inosine) (PUNP5), EC 2.4.2.1, 2.4.2.15
   Inosine + Phosphate <=> Hypoxanthine + Alpha-D-Ribose 1-phosphate  (cytosol)
   Genes: CLOINNGCF_964252155_14845 or CLOINNGCF_964252155_16045

17. Purine-nucleoside phosphorylase (Deoxyinosine) (PUNP6), EC 2.4.2.1, 2.4.2.4
   Deoxyinosine + Phosphate <=> 2-Deoxy-D-ribose 1-phosphate + Hypoxanthine  (cytosol)
   Genes: CLOINNGCF_964252155_14845 or CLOINNGCF_964252155_16045

18. Deoxyuridine phosphorylase (DURIPP), EC 2.4.2.1, 2.4.2.2, 2.4.2.3, 2.4.2.4
   Deoxyuridine + Phosphate <=> 2-Deoxy-D-ribose 1-phosphate + Uracil  (cytosol)
   Genes: CLOINNGCF_964252155_13810 or CLOINNGCF_964252155_14845

19. Purine-nucleoside phosphorylase (Deoxyadenosine) (PUNP2), EC 2.4.2.1
   Deoxyadenosine + Phosphate <=> 2-Deoxy-D-ribose 1-phosphate + Adenine  (cytosol)
   Genes: CLOINNGCF_964252155_14845 or CLOINNGCF_964252155_16045

20. Purine-nucleoside phosphorylase (Deoxyguanosine) (PUNP4), EC 2.4.2.1, 2.4.2.4
   Deoxyguanosine + Phosphate <=> 2-Deoxy-D-ribose 1-phosphate + Guanine  (cytosol)
   Genes: CLOINNGCF_964252155_14845 or CLOINNGCF_964252155_16045

21. Thymidine phosphorylase (TMDPP), EC 2.4.2.2, 2.4.2.4
   Phosphate + Thymidine <=> 2-Deoxy-D-ribose 1-phosphate + Thymine  (cytosol)
   Genes: CLOINNGCF_964252155_13810

22. Guanine deaminase (GUAD), EC 3.5.4.3
   Guanine + H2O + H+ => Ammonium + Xanthine  (cytosol)
   Genes: CLOINNGCF_964252155_03490

23. Xanthine phosphoribosyltransferase (XPPT), EC 2.4.2.22, 2.4.2.8
   5-Phospho-alpha-D-ribose 1-diphosphate + Xanthine => Diphosphate + Xanthosine 5'-phosphate  (cytosol)
   Genes: CLOINNGCF_964252155_18770

24. Guanine phosphoribosyltransferase (GUAPRT), EC 2.4.2.22, 2.4.2.7, 2.4.2.8
   Guanine + 5-Phospho-alpha-D-ribose 1-diphosphate => GMP + Diphosphate  (cytosol)
   Genes: CLOINNGCF_964252155_01730

25. Guanylate kinase (GMP:ATP) (GK1), EC 2.7.4.8
   ATP + GMP <=> ADP + GDP  (cytosol)
   Genes: CLOINNGCF_964252155_10675

26. Purine-nucleoside phosphorylase (Guanosine) (PUNP3), EC 2.4.2.1, 2.4.2.15
   Guanosine + Phosphate <=> Guanine + Alpha-D-Ribose 1-phosphate  (cytosol)
   Genes: CLOINNGCF_964252155_14845 or CLOINNGCF_964252155_16045

27. Pyrimidine-nucleoside phosphorylase (uracil) (PYNP2r), EC 2.4.2.2, 2.4.2.3
   Phosphate + Uridine <=> Alpha-D-Ribose 1-phosphate + Uracil  (cytosol)
   Genes: CLOINNGCF_964252155_12080 or CLOINNGCF_964252155_13810

28. Uracil phosphoribosyltransferase (UPPRT), EC 2.4.2.9
   5-Phospho-alpha-D-ribose 1-diphosphate + Uracil => Diphosphate + UMP  (cytosol)
   Genes: CLOINNGCF_964252155_06325 or CLOINNGCF_964252155_14605

29. 5'-nucleotidase (UMP) (NTD2), EC 3.1.3.5
   H2O + UMP => Phosphate + Uridine  (cytosol)
   Genes: CLOINNGCF_964252155_14690

30. Uridine kinase  ATPUridine (URIK1), EC 2.7.1.213, 2.7.1.48
   ATP + Uridine => ADP + H+ + UMP  (cytosol)
   Genes: CLOINNGCF_964252155_15100 or CLOINNGCF_964252155_19775

31. UMP kinase (UMPK), EC 2.7.4.14, 2.7.4.22, 2.7.4.4
   ATP + UMP <=> ADP + UDP  (cytosol)
   Genes: CLOINNGCF_964252155_13375 or CLOINNGCF_964252155_14020

32. Uridine kinase (GTP:Uridine) (URIK2), EC 2.7.1.48
   GTP + Uridine => GDP + H+ + UMP  (cytosol)
   Genes: CLOINNGCF_964252155_15100 or CLOINNGCF_964252155_19775

33. Adenine phosphoribosyltransferase (ADPT), EC 2.4.2.7, 2.4.2.8
   Adenine + 5-Phospho-alpha-D-ribose 1-diphosphate => AMP + Diphosphate  (cytosol)
   Genes: CLOINNGCF_964252155_15285

34. Cytidine deaminase (CYTD), EC 3.5.4.5
   Cytidine + H2O + H+ => Ammonium + Uridine  (cytosol)
   Genes: CLOINNGCF_964252155_13245

35. ATP:cytidine 5'-phosphotransferase (CYTDK1), EC 2.7.1.213, 2.7.1.48
   ATP + Cytidine => ADP + CMP + H+  (cytosol)
   Genes: CLOINNGCF_964252155_15100 or CLOINNGCF_964252155_19775

36. Cytidine kinase (GTP) (CYTDK2), EC 2.7.1.213, 2.7.1.48
   Cytidine + GTP => CMP + GDP + H+  (cytosol)
   Genes: CLOINNGCF_964252155_15100 or CLOINNGCF_964252155_19775

37. Cytidylate kinase (CMP) (CYTK1), EC 2.7.4.14, 2.7.4.25
   ATP + CMP <=> ADP + CDP  (cytosol)
   Genes: CLOINNGCF_964252155_13375

38. Nucleoside-diphosphate kinase (ATP:CDP) (NDPK3), EC 2.7.4.6
   ATP + CDP <=> ADP + CTP  (cytosol)
   Genes: CLOINNGCF_964252155_16310

39. Nucleoside triphosphate pyrophosphorylase (ctp) (NTPP4), EC 3.6.1.65, 3.6.1.8, 3.6.1.9
   CTP + H2O => CMP + H+ + Diphosphate  (cytosol)
   Genes: CLOINNGCF_964252155_07465

40. Ribonucleoside triphosphate reductase  CTP (RNTR3), EC 1.17.4.2
   CTP + Reduced thioredoxin => DCTP + H2O + Oxidized thioredoxin  (cytosol)
   Genes: CLOINNGCF_964252155_00200 or CLOINNGCF_964252155_05825 or CLOINNGCF_964252155_13905

41. DCTP deaminase (DCTPD), EC 3.5.4.13
   DCTP + H2O + H+ => DUTP + Ammonium  (cytosol)
   Genes: CLOINNGCF_964252155_14710

42. DUTP diphosphatase (DUTPDP), EC 3.6.1.-, 3.6.1.23, 3.6.1.9
   DUTP + H2O => DUMP + H+ + Diphosphate  (cytosol)
   Genes: CLOINNGCF_964252155_12535

43. 5'-nucleotidase (dUMP) (NTD1), EC 3.1.3.5, 3.1.3.89
   DUMP + H2O => Deoxyuridine + Phosphate  (cytosol)
   Genes: CLOINNGCF_964252155_14690

44. Deoxyuridine kinase (ATP:Deoxyuridine) (DURIK1), EC 2.7.1.145, 2.7.1.21
   ATP + Deoxyuridine => ADP + DUMP + H+  (cytosol)
   Genes: CLOINNGCF_964252155_06820

45. Uridylate kinase (dUMP) (URIDK2r), EC 2.7.4.13, 2.7.4.4, 2.7.4.9
   ATP + DUMP <=> ADP + DUDP  (cytosol)
   Genes: CLOINNGCF_964252155_07440 or CLOINNGCF_964252155_13375 or CLOINNGCF_964252155_14020

46. Nucleoside-diphosphate kinase (ATP:dUDP) (NDPK6), EC 2.7.4.6
   ATP + DUDP <=> ADP + DUTP  (cytosol)
   Genes: CLOINNGCF_964252155_16310

47. Nucleoside-diphosphate kinase (ATP:dCDP) (NDPK7), EC 2.7.4.6
   ATP + DCDP <=> ADP + DCTP  (cytosol)
   Genes: CLOINNGCF_964252155_16310

48. Nucleoside triphosphate pyrophosphorylase (dctp) (NTPP3), EC 3.6.1.12, 3.6.1.65, 3.6.1.9
   DCTP + H2O => DCMP + H+ + Diphosphate  (cytosol)
   Genes: CLOINNGCF_964252155_06695 or CLOINNGCF_964252155_07465

49. Cytidylate kinase (dCMP) (CYTK2), EC 2.7.4.13, 2.7.4.14, 2.7.4.25
   ATP + DCMP <=> ADP + DCDP  (cytosol)
   Genes: CLOINNGCF_964252155_13375

50. Pyruvate kinase(4) (PYK4), EC 2.7.1.40
   CDP + H+ + Phosphoenolpyruvate => CTP + Pyruvate  (cytosol)
   Genes: CLOINNGCF_964252155_10910

51. Ribonucleoside-diphosphate reductase (CDP) (RNDR3), EC 1.17.4.1
   CDP + Reduced thioredoxin => DCDP + H2O + Oxidized thioredoxin  (cytosol)
   Genes: CLOINNGCF_964252155_00770 or CLOINNGCF_964252155_05070 or CLOINNGCF_964252155_05930 or CLOINNGCF_964252155_08055 or CLOINNGCF_964252155_09120 or CLOINNGCF_964252155_13905 or (CLOINNGCF_964252155_08045 and CLOINNGCF_964252155_08050)

52. Deoxycytidine deaminase (DCYTD), EC 3.5.4.5
   Deoxycytidine + H2O + H+ => Deoxyuridine + Ammonium  (cytosol)
   Genes: CLOINNGCF_964252155_13245 or CLOINNGCF_964252155_14710

53. Deoxyguanylate kinase (dGMP:ATP) (DGK1), EC 2.7.4.12, 2.7.4.13, 2.7.4.8
   ATP + DGMP <=> ADP + DGDP  (cytosol)
   Genes: CLOINNGCF_964252155_10675

54. Nucleoside-diphosphate kinase (ATP:dGDP) (NDPK5), EC 2.7.4.6
   ATP + DGDP <=> ADP + DGTP  (cytosol)
   Genes: CLOINNGCF_964252155_16310

55. Nucleoside triphosphate tripolyhydrolase (NTPTP1), EC 3.1.5.1
   DGTP + H2O => Deoxyguanosine + Inorganic triphosphate  (cytosol)
   Genes: CLOINNGCF_964252155_05050

56. Diguanylate cyclase (DGUNC)
   2 GTP => Cyclic diguanosine monophosphate + 2 Diphosphate  (cytosol)
   Genes: CLOINNGCF_964252155_02945 or CLOINNGCF_964252155_03680 or CLOINNGCF_964252155_05425 or CLOINNGCF_964252155_09295 or CLOINNGCF_964252155_10065 or CLOINNGCF_964252155_10100 or CLOINNGCF_964252155_10445 or CLOINNGCF_964252155_11300 or CLOINNGCF_964252155_11590 or CLOINNGCF_964252155_12285 or CLOINNGCF_964252155_12550 or CLOINNGCF_964252155_14570 or CLOINNGCF_964252155_15620 or CLOINNGCF_964252155_17700

57. GTP amine hydrolysis (spontaneous) (GTPHs)
   GTP + H2O + H+ => Ammonium + XTP  (cytosol)
   Genes: none (spontaneous)

58. Nucleoside triphosphate pyrophosphorylase (xtp) (NTPP11), EC 3.6.1.-, 3.6.1.66
   H2O + XTP => H+ + Diphosphate + Xanthosine 5'-phosphate  (cytosol)
   Genes: CLOINNGCF_964252155_09935 or CLOINNGCF_964252155_12185

59. Guanylate cyclase (GUACYC), EC 4.6.1.1, 4.6.1.2
   GTP => 3',5'-Cyclic GMP + Diphosphate  (cytosol)
   Genes: CLOINNGCF_964252155_01535 or CLOINNGCF_964252155_09970 or CLOINNGCF_964252155_11300 or CLOINNGCF_964252155_16670 or CLOINNGCF_964252155_17700 or CLOINNGCF_964252155_18350

60. 3',5'-cyclic-nucleotide phosphodiesterase (PDE4), EC 3.1.4.17, 3.1.4.35
   3',5'-Cyclic GMP + H2O => GMP + H+  (cytosol)
   Genes: CLOINNGCF_964252155_01310 or CLOINNGCF_964252155_05995 or CLOINNGCF_964252155_11240 or CLOINNGCF_964252155_11300 or CLOINNGCF_964252155_19670

61. Linear diguanylate phosphodiesterase (LDGUNPD)
   5-Phosphoguanylyl(3->5)guanosine + H2O => 2 GMP + H+  (cytosol)
   Genes: CLOINNGCF_964252155_10445

62. Nucleoside-diphosphate kinase (ATP:GDP) (NDPK1), EC 2.7.4.6
   ATP + GDP <=> ADP + GTP  (cytosol)
   Genes: CLOINNGCF_964252155_16310

63. Nucleoside-diphosphate kinase (ATP:UDP) (NDPK2), EC 2.7.4.6
   ATP + UDP <=> ADP + UTP  (cytosol)
   Genes: CLOINNGCF_964252155_16310

64. Nucleoside triphosphate pyrophosphorylase (utp) (NTPP8), EC 3.6.1.8, 3.6.1.9
   H2O + UTP => H+ + Diphosphate + UMP  (cytosol)
   Genes: CLOINNGCF_964252155_04505

65. Ribonucleoside triphosphate reductase  UTP (RNTR4), EC 1.17.4.2
   Reduced thioredoxin + UTP => DUTP + H2O + Oxidized thioredoxin  (cytosol)
   Genes: CLOINNGCF_964252155_00200 or CLOINNGCF_964252155_05825 or CLOINNGCF_964252155_13905

66. Nicotinate-nucleotide adenylyltransferase (NNATr), EC 2.7.7.1, 2.7.7.18
   ATP + H+ + Nicotinate D-ribonucleotide <=> Deamino-NAD+ + Diphosphate  (cytosol)
   Genes: CLOINNGCF_964252155_13095

67. 5'-nucleotidase (AMP) (NTD7), EC 3.1.3.5
   AMP + H2O => Adenosine + Phosphate  (cytosol)
   Genes: CLOINNGCF_964252155_13555

68. Adenosine kinase (ADNK1), EC 2.7.1.20, 2.7.1.74
   Adenosine + ATP => ADP + AMP + H+  (cytosol)
   Genes: CLOINNGCF_964252155_08880

69. Nucleoside-triphosphatase (GTP) (NTP3), EC 3.6.1.15, 3.6.1.5, 3.6.5.1, 3.6.5.2, 3.6.5.3, 3.6.5.4, 3.6.5.5, 3.6.5.6
   GTP + H2O => GDP + H+ + Phosphate  (cytosol)
   Genes: CLOINNGCF_964252155_03360 or CLOINNGCF_964252155_08450 or CLOINNGCF_964252155_08735 or CLOINNGCF_964252155_15365 or (CLOINNGCF_964252155_05045 and CLOINNGCF_964252155_08735 and CLOINNGCF_964252155_08740)

70. Pyruvate kinase(2) (PYK2), EC 2.7.1.40
   H+ + Phosphoenolpyruvate + UDP => Pyruvate + UTP  (cytosol)
   Genes: CLOINNGCF_964252155_10910

71. Pyruvate kinase(3) (PYK3), EC 2.7.1.40
   GDP + H+ + Phosphoenolpyruvate => GTP + Pyruvate  (cytosol)
   Genes: CLOINNGCF_964252155_10910

72. Ribonucleoside-diphosphate reductase (ADP) (RNDR1), EC 1.17.4.1
   ADP + Reduced thioredoxin => DADP + H2O + Oxidized thioredoxin  (cytosol)
   Genes: CLOINNGCF_964252155_00770 or CLOINNGCF_964252155_05070 or CLOINNGCF_964252155_05930 or CLOINNGCF_964252155_08055 or CLOINNGCF_964252155_09120 or CLOINNGCF_964252155_13905 or (CLOINNGCF_964252155_08045 and CLOINNGCF_964252155_08050)

73. Deoxyadenylate kinase (DADK), EC 2.7.4.11, 2.7.4.13, 2.7.4.3
   ATP + DAMP <=> ADP + DADP  (cytosol)
   Genes: CLOINNGCF_964252155_08880

74. Nucleoside-diphosphate kinase (ATP:dADP) (NDPK8), EC 2.7.4.6
   ATP + DADP <=> ADP + DATP  (cytosol)
   Genes: CLOINNGCF_964252155_16310

75. DATP amine hydrolysis (spontaneous) (DATPHs)
   DATP + H2O + H+ => DITP(4-) + Ammonium  (cytosol)
   Genes: none (spontaneous)

76. Nucleoside-triphosphatase (dITP) (NTP11)
   DITP(4-) + H2O => DIDP; 2'-deoxyinosine-5'-diphosphate(3-) + H+ + Phosphate  (cytosol)
   Genes: CLOINNGCF_964252155_12185

77. Nucleoside triphosphate pyrophosphorylase (ditp) (NTPP10), EC 3.6.1.-, 3.6.1.66
   DITP(4-) + H2O => DIMP C10H12N4O7P + H+ + Diphosphate  (cytosol)
   Genes: CLOINNGCF_964252155_09935 or CLOINNGCF_964252155_12185

78. 5'-nucleotidase (dIMP) (NTD12)
   DIMP C10H12N4O7P + H2O => Deoxyinosine + Phosphate  (cytosol)

79. Nucleoside triphosphate pyrophosphorylase (datp) (NTPP5), EC 3.6.1.19, 3.6.1.9
   DATP + H2O => DAMP + H+ + Diphosphate  (cytosol)
   Genes: CLOINNGCF_964252155_06695

80. Ribonucleoside-diphosphate reductase (GDP) (RNDR2), EC 1.17.4.1
   GDP + Reduced thioredoxin => DGDP + H2O + Oxidized thioredoxin  (cytosol)
   Genes: CLOINNGCF_964252155_00770 or CLOINNGCF_964252155_05070 or CLOINNGCF_964252155_05930 or CLOINNGCF_964252155_08055 or CLOINNGCF_964252155_09120 or CLOINNGCF_964252155_13905 or (CLOINNGCF_964252155_08045 and CLOINNGCF_964252155_08050)

81. Ribonucleoside-diphosphate reductase (UDP) (RNDR4), EC 1.17.4.1
   Reduced thioredoxin + UDP => DUDP + H2O + Oxidized thioredoxin  (cytosol)
   Genes: CLOINNGCF_964252155_00770 or CLOINNGCF_964252155_05070 or CLOINNGCF_964252155_05930 or CLOINNGCF_964252155_08055 or CLOINNGCF_964252155_09120 or CLOINNGCF_964252155_13905 or (CLOINNGCF_964252155_08045 and CLOINNGCF_964252155_08050)

82. Ribonucleoside triphosphate reductase  ATP (RNTR1), EC 1.17.4.2
   ATP + Reduced thioredoxin => DATP + H2O + Oxidized thioredoxin  (cytosol)
   Genes: CLOINNGCF_964252155_00200 or CLOINNGCF_964252155_05825 or CLOINNGCF_964252155_13905

83. Ribonucleoside triphosphate reductase  GTP (RNTR2), EC 1.17.4.2
   GTP + Reduced thioredoxin => DGTP + H2O + Oxidized thioredoxin  (cytosol)
   Genes: CLOINNGCF_964252155_00200 or CLOINNGCF_964252155_05825 or CLOINNGCF_964252155_13905

84. Xanthosine hydrolase (XTSNH), EC 3.2.2.1
   H2O + Xanthosine => D-Ribose + Xanthine  (cytosol)
   Genes: CLOINNGCF_964252155_02820

85. DTMP kinase (DTMPK), EC 2.7.4.12, 2.7.4.13, 2.7.4.9
   ATP + DTMP <=> ADP + DTDP  (cytosol)
   Genes: CLOINNGCF_964252155_00240

86. Nucleoside-diphosphate kinase (ATP:dTDP) (NDPK4), EC 2.7.4.6
   ATP + DTDP <=> ADP + DTTP  (cytosol)
   Genes: CLOINNGCF_964252155_16310

87. Nucleoside triphosphate pyrophosphorylase (dttp) (NTPP7), EC 3.6.1.19, 3.6.1.9
   DTTP + H2O => DTMP + H+ + Diphosphate  (cytosol)
   Genes: CLOINNGCF_964252155_04505 or CLOINNGCF_964252155_06695

88. 5'-nucleotidase (dTMP) (NTD5), EC 3.1.3.35, 3.1.3.5, 3.1.3.89
   DTMP + H2O => Phosphate + Thymidine  (cytosol)
   Genes: CLOINNGCF_964252155_14690

89. Thymidine kinase (ATP:thymidine) (TMDK1), EC 2.7.1.145, 2.7.1.21
   ATP + Thymidine => ADP + DTMP + H+  (cytosol)
   Genes: CLOINNGCF_964252155_06820

Genes: CLOINNGCF_964252155_00595, CLOINNGCF_964252155_03135, CLOINNGCF_964252155_08880, CLOINNGCF_964252155_00300, CLOINNGCF_964252155_09970, CLOINNGCF_964252155_06090, CLOINNGCF_964252155_09585, CLOINNGCF_964252155_15495, CLOINNGCF_964252155_15285, CLOINNGCF_964252155_13245, CLOINNGCF_964252155_15100, CLOINNGCF_964252155_19775, CLOINNGCF_964252155_13375, CLOINNGCF_964252155_14710, CLOINNGCF_964252155_10675, CLOINNGCF_964252155_02945, CLOINNGCF_964252155_03680, CLOINNGCF_964252155_05425, CLOINNGCF_964252155_09295, CLOINNGCF_964252155_10065, CLOINNGCF_964252155_10100, CLOINNGCF_964252155_10445, CLOINNGCF_964252155_11300, CLOINNGCF_964252155_11590, CLOINNGCF_964252155_12285, CLOINNGCF_964252155_12550, CLOINNGCF_964252155_14570, CLOINNGCF_964252155_15620, CLOINNGCF_964252155_17700, CLOINNGCF_964252155_00240, CLOINNGCF_964252155_06820, CLOINNGCF_964252155_13810, CLOINNGCF_964252155_14845, CLOINNGCF_964252155_12535, CLOINNGCF_964252155_01535, CLOINNGCF_964252155_16670, CLOINNGCF_964252155_18350, CLOINNGCF_964252155_03490, CLOINNGCF_964252155_01730, CLOINNGCF_964252155_07320, CLOINNGCF_964252155_07325, CLOINNGCF_964252155_07330, CLOINNGCF_964252155_02820, CLOINNGCF_964252155_16310, CLOINNGCF_964252155_13095, CLOINNGCF_964252155_14690, CLOINNGCF_964252155_13555, CLOINNGCF_964252155_12185, CLOINNGCF_964252155_03360, CLOINNGCF_964252155_08450, CLOINNGCF_964252155_08735, CLOINNGCF_964252155_15365, CLOINNGCF_964252155_05045, CLOINNGCF_964252155_08740, CLOINNGCF_964252155_09935, CLOINNGCF_964252155_06695, CLOINNGCF_964252155_07465, CLOINNGCF_964252155_04505, CLOINNGCF_964252155_05050, CLOINNGCF_964252155_01310, CLOINNGCF_964252155_19670, CLOINNGCF_964252155_05995, CLOINNGCF_964252155_11240, CLOINNGCF_964252155_02645, CLOINNGCF_964252155_16045, CLOINNGCF_964252155_10910, CLOINNGCF_964252155_12080, CLOINNGCF_964252155_00770, CLOINNGCF_964252155_05070, CLOINNGCF_964252155_05930, CLOINNGCF_964252155_08055, CLOINNGCF_964252155_09120, CLOINNGCF_964252155_13905, CLOINNGCF_964252155_08045, CLOINNGCF_964252155_08050, CLOINNGCF_964252155_00200, CLOINNGCF_964252155_05825, CLOINNGCF_964252155_14020, CLOINNGCF_964252155_06325, CLOINNGCF_964252155_14605, CLOINNGCF_964252155_07440, CLOINNGCF_964252155_18770